finalModels (diCenzo-GC/S_meliloti_pSymA_swapping): Fatty acid biosynthesis
Organism: an organism or community that the file does not name
38 reactions and 37 genes.
The model file names no subsystems; reactions are grouped by the subsystem or pathway that their identifiers have in BiGG, VMH, KEGG or MetaCyc, so a group may be only a fragment of its pathway.

reaction | equation | compartment | EC | gene rule | PMID
rxn05330_c0: (3R)-3-Hydroxybutanoyl-[acyl-carrier-protein] hydro-lyase | D-3-Hydroxyhexanoyl-[acp] <-> H2O + (2E)-Hexenoyl-[acp] | cytosol | 2.3.1.85, 2.3.1.86, 4.2.1.58 | smc02092 or smc00328 | -
rxn05357_c0: Hexanoyl-[acyl-carrier protein]:oxoacyl- and enoyl-reducing and | H+ + NADPH + (2E)-Hexenoyl-[acp] -> NADP + Hexanoyl-ACP | cytosol | 1.3.1.10, 1.3.1.39, 2.3.1.85 | smb20493 | -
rxn05350_c0: hexanoyl-[acyl-carrier protein]:malonyl-[acyl-carrier-protein] | H+ + Malonyl-acyl-carrierprotein- + Hexanoyl-ACP -> CO2 + ACP + 3-oxooctanoyl-acp | cytosol | 2.3.1.179, 2.3.1.180, 2.3.1.41 | (smc01785 and (smc00574 or smc04273 or smc04275)) or smc00327 | -
rxn05341_c0: (3R)-3-Hydroxyoctanoyl-[acyl-carrier-protein]:NADP+ oxidoreductase | NADP + (R)-3-Hydroxyoctanoyl-[acyl-carrier protein] <-> H+ + NADPH + 3-oxooctanoyl-acp | cytosol | 1.1.1.100, 2.3.1.85, 2.3.1.86 | smc02522 or smc00778 or smc00264 or smb20871 or sma1629 or sma1398 or smc02037 or smc00372 or smc01157 or smc00136 or smc01571 or sma2019 or smc00572 or smc04391 or smc02041 or smb21474 or sma2165 or sma1367 or smb20210 or smc01991 or sma1629 or smc00268 or smc00880 | -
rxn05345_c0: dodecanoyl-[acyl-carrier-protein]:malonyl-[acyl-carrier-protein] | H+ + Malonyl-acyl-carrierprotein- + Dodecanoyl-ACP <-> CO2 + ACP + 3-oxotetradecanoyl-acp | cytosol | 2.3.1.179, 2.3.1.180, 2.3.1.41 | (smc01785 and (smc00574 or smc04273 or smc04275)) or smc00327 | -
rxn05342_c0: (3R)-3-Hydroxytetradecanoyl-[acyl-carrier-protein]:NADP+ | NADP + HMA <-> H+ + NADPH + 3-oxotetradecanoyl-acp | cytosol | 1.1.1.100, 2.3.1.85, 2.3.1.86 | smc02522 or smc00778 or smc00264 or smb20871 or sma1629 or sma1398 or smc02037 or smc00372 or smc01157 or smc00136 or smc01571 or sma2019 or smc00572 or smc04391 or smc02041 or smb21474 or sma2165 or sma1367 or smb20210 or smc01991 or sma1629 or smc00268 or smc00880 | -
rxn05349_c0: acetyl-CoA:[acyl-carrier-protein] S-acetyltransferase | Acetyl-CoA + ACP <-> CoA + Acetyl-ACP | cytosol | 2.3.1.179, 2.3.1.180, 2.3.1.38 | (smc01785 and (smc00574 or smc04273 or smc04275)) or smc00327 | -
rxn05347_c0: Acyl-[acyl-carrier-protein]:malonyl-[acyl-carrier-protein] | H+ + Malonyl-acyl-carrierprotein- + Acetyl-ACP <-> CO2 + ACP + Acetoacetyl-ACP | cytosol | 2.3.1.179, 2.3.1.180, 2.3.1.41 | (smc01785 and (smc00574 or smc04273 or smc04275)) or smc00327 | -
rxn05339_c0: (3R)-3-Hydroxybutanoyl-[acyl-carrier protein]:NADP+ oxidoreductase | NADP + (R)-3-Hydroxybutanoyl-[acyl-carrier protein] <-> H+ + NADPH + Acetoacetyl-ACP | cytosol | 1.1.1.100, 2.3.1.85, 2.3.1.86 | smc02522 or smc00778 or smc00264 or smb20871 or sma1629 or sma1398 or smc02037 or smc00372 or smc01157 or smc00136 or smc01571 or sma2019 or smc00572 or smc04391 or smc02041 or smb21474 or sma2165 or sma1367 or smb20210 or smc01991 or sma1629 or smc00268 or smc00880 | -
rxn05465: malonyl-ACP:[acyl-carrier-protein] transferase | ACP + Malonyl-CoA <-> CoA + Malonyl-acyl-carrierprotein- | cytosol | 2.3.1.39, 2.3.1.85, 2.3.1.86 | smc00571 | -
rxn05346_c0: butyryl-[acyl-carrier protein]:malonyl-[acyl-carrier-protein] | H+ + Malonyl-acyl-carrierprotein- + Butyryl-ACP -> CO2 + ACP + 3-Oxohexanoyl-[acp] | cytosol | 2.3.1.179, 2.3.1.180, 2.3.1.41 | (smc01785 and (smc00574 or smc04273 or smc04275)) or smc00327 | -
rxn05337_c0: (3R)-3-Hydroxyhexanoyl-[acyl-carrier-protein]:NADP+ oxidoreductase | NADP + D-3-Hydroxyhexanoyl-[acp] <-> H+ + NADPH + 3-Oxohexanoyl-[acp] | cytosol | 1.1.1.100, 2.3.1.85, 2.3.1.86 | smc02522 or smc00778 or smc00264 or smb20871 or sma1629 or sma1398 or smc02037 or smc00372 or smc01157 or smc00136 or smc01571 or sma2019 or smc00572 or smc04391 or smc02041 or smb21474 or sma2165 or sma1367 or smb20210 or smc01991 or sma1629 or smc00268 or smc00880 | -
rxn05348_c0: Decanoyl-[acyl-carrier protein]:malonyl-[acyl-carrier-protein] | H+ + Malonyl-acyl-carrierprotein- + Decanoyl-ACP -> CO2 + ACP + 3-oxododecanoyl-acp | cytosol | 2.3.1.179, 2.3.1.180, 2.3.1.41 | (smc01785 and (smc00574 or smc04273 or smc04275)) or smc00327 | -
rxn05340_c0: (3R)-3-Hydroxydodecanoyl-[acyl-carrier-protein]:NADP+ oxidoreductase | NADP + D-3-Hydroxydodecanoyl-[acp] <-> H+ + NADPH + 3-oxododecanoyl-acp | cytosol | 1.1.1.100, 2.3.1.85, 2.3.1.86 | smc02522 or smc00778 or smc00264 or smb20871 or sma1629 or sma1398 or smc02037 or smc00372 or smc01157 or smc00136 or smc01571 or sma2019 or smc00572 or smc04391 or smc02041 or smb21474 or sma2165 or sma1367 or smb20210 or smc01991 or sma1629 or smc00268 or smc00880 | -
rxn05344_c0: Tetradecanoyl-[acyl-carrier protein]:malonyl-[acyl-carrier-protein] | H+ + Malonyl-acyl-carrierprotein- + Myristoyl-ACP -> CO2 + ACP + 3-oxohexadecanoyl-acp | cytosol | 2.3.1.179, 2.3.1.180, 2.3.1.41 | (smc01785 and (smc00574 or smc04273 or smc04275)) or smc00327 | -
rxn05336_c0: (3R)-3-Hydroxypalmitoyl-[acyl-carrier-protein]:NADP+ oxidoreductase | NADP + R-3-hydroxypalmitoyl-acyl-carrierprotein- <-> H+ + NADPH + 3-oxohexadecanoyl-acp | cytosol | 1.1.1.100, 2.3.1.85, 2.3.1.86 | smc02522 or smc00778 or smc00264 or smb20871 or sma1629 or sma1398 or smc02037 or smc00372 or smc01157 or smc00136 or smc01571 or sma2019 or smc00572 or smc04391 or smc02041 or smb21474 or sma2165 or sma1367 or smb20210 or smc01991 or sma1629 or smc00268 or smc00880 | -
rxn05343_c0: Octanoyl-[acyl-carrier protein]:malonyl-[acyl-carrier-protein] | H+ + Malonyl-acyl-carrierprotein- + Octanoyl-ACP -> CO2 + ACP + 3-oxodecanoyl-acp | cytosol | 2.3.1.179, 2.3.1.180, 2.3.1.41 | (smc01785 and (smc00574 or smc04273 or smc04275)) or smc00327 | -
rxn05338_c0: (3R)-3-Hydroxydecanoyl-[acyl-carrier-protein]:NADP+ oxidoreductase | NADP + (R)-3-Hydroxydecanoyl-[acyl-carrier protein] <-> H+ + NADPH + 3-oxodecanoyl-acp | cytosol | 1.1.1.100, 2.3.1.85, 2.3.1.86 | smc02522 or smc00778 or smc00264 or smb20871 or sma1629 or sma1398 or smc02037 or smc00372 or smc01157 or smc00136 or smc01571 or sma2019 or smc00572 or smc04391 or smc02041 or smb21474 or sma2165 or sma1367 or smb20210 or smc01991 or sma1629 or smc00268 or smc00880 | -
rxn05326_c0: Hexanoyl-[acyl-carrier protein]:malonyl-CoA | H+ + NADH + (2E)-Hexenoyl-[acp] -> NAD + Hexanoyl-ACP | cytosol | 1.3.1.9, 2.3.1.86 | smc00005 or smc00326 | -
rxn05335_c0: (3R)-3-Hydroxypalmitoyl-[acyl-carrier-protein] hydro-lyase | HMA <-> H2O + (2E)-Tetradecenoyl-[acp] | cytosol | 2.3.1.85, 2.3.1.86, 4.2.1.59 | smc02092 or smc00328 | -
rxn05351_c0: Tetradecanoyl-[acyl-carrier protein]:malonyl-CoA | NADP + Myristoyl-ACP <-> H+ + NADPH + (2E)-Tetradecenoyl-[acp] | cytosol | 1.3.1.10, 2.3.1.85 | smb20493 | -
rxn05323_c0: Tetradecanoyl-[acyl-carrier protein]:malonyl-CoA | H+ + NADH + (2E)-Tetradecenoyl-[acp] -> NAD + Myristoyl-ACP | cytosol | 1.3.1.9, 2.3.1.86 | smc00005 or smc00326 | -
rxn05334_c0: (3R)-3-Hydroxybutanoyl-[acyl-carrier-protein] hydro-lyase | (R)-3-Hydroxyoctanoyl-[acyl-carrier protein] <-> H2O + (2E)-Octenoyl-[acp] | cytosol | 2.3.1.85, 2.3.1.86, 4.2.1.58 | smc00328 or smc02092 | -
rxn05325_c0: Octanoyl-[acyl-carrier protein]:malonyl-CoA | H+ + NADH + (2E)-Octenoyl-[acp] -> NAD + Octanoyl-ACP | cytosol | 1.3.1.9, 2.3.1.86 | smc00005 or smc00326 | -
rxn05352_c0: Octanoyl-[acyl-carrier protein]:malonyl-CoA | H+ + NADPH + (2E)-Octenoyl-[acp] -> NADP + Octanoyl-ACP | cytosol | 1.3.1.10, 1.3.1.39, 2.3.1.85 | smb20493 | -
rxn05329_c0: (3R)-3-Hydroxybutanoyl-[acyl-carrier-protein] hydro-lyase | (R)-3-Hydroxybutanoyl-[acyl-carrier protein] <-> H2O + But-2-enoyl-[acyl-carrier protein] | cytosol | 4.2.1.58 | smc02092 or smc00328 | -
rxn05322_c0: Butyryl-[acyl-carrier protein]:malonyl-CoA | H+ + NADH + But-2-enoyl-[acyl-carrier protein] -> NAD + Butyryl-ACP | cytosol | 1.3.1.9, 2.3.1.86 | smc00005 or smc00326 | -
rxn05353_c0: Butyryl-[acyl-carrier protein]:malonyl-CoA | H+ + NADPH + But-2-enoyl-[acyl-carrier protein] -> NADP + Butyryl-ACP | cytosol | 1.3.1.10 | smb20493 | -
rxn05333_c0: (3R)-3-Hydroxybutanoyl-[acyl-carrier-protein] hydro-lyase | (R)-3-Hydroxydecanoyl-[acyl-carrier protein] <-> H2O + (2E)-Decenoyl-[acp] | cytosol | 2.3.1.85, 2.3.1.86, 4.2.1.58 | smc00328 or smc02092 | -
rxn05356_c0: Decanoyl-[acyl-carrier protein]:malonyl-CoA | H+ + NADPH + (2E)-Decenoyl-[acp] -> NADP + Decanoyl-ACP | cytosol | 1.3.1.10, 2.3.1.85 | smb20493 | -
rxn05327_c0: Decanoyl-[acyl-carrier protein]:malonyl-CoA | H+ + NADH + (2E)-Decenoyl-[acp] -> NAD + Decanoyl-ACP | cytosol | 1.3.1.9, 2.3.1.86 | smc00005 or smc00326 | -
rxn00947_c0: Palmitate:CoA ligase (AMP-forming) | H+ + ATP + CoA + Palmitate -> PPi + AMP + Palmitoyl-CoA | cytosol | 6.2.1.3 | smc00592 or smc02162 or smc00965 or smc00261 | -
rxn05332_c0: (3R)-3-Hydroxypalmitoyl-[acyl-carrier-protein] hydro-lyase | R-3-hydroxypalmitoyl-acyl-carrierprotein- <-> H2O + (2E)-Hexadecenoyl-[acp] | cytosol | 2.3.1.85, 2.3.1.86, 4.2.1.61 | smc00328 or smc02092 | -
rxn05328_c0: Hexadecanoyl-[acyl-carrier protein]:malonyl-CoA | H+ + NADH + (2E)-Hexadecenoyl-[acp] -> NAD + hexadecanoyl-acp | cytosol | 1.3.1.9, 2.3.1.86 | smc00005 or smc00326 | -
rxn05354_c0: Hexadecanoyl-[acyl-carrier protein:malonyl-CoA | H+ + NADPH + (2E)-Hexadecenoyl-[acp] -> NADP + hexadecanoyl-acp | cytosol | 1.3.1.10, 2.3.1.85 | smb20493 | -
rxn05331_c0: (3R)-3-Hydroxybutanoyl-[acyl-carrier-protein] hydro-lyase | D-3-Hydroxydodecanoyl-[acp] <-> H2O + (2E)-Dodecenoyl-[acp] | cytosol | 2.3.1.85, 2.3.1.86, 4.2.1.58 | smc02092 or smc00328 | -
rxn05324_c0: Dodecanoyl-[acyl-carrier protein]:malonyl-CoA | H+ + NADH + (2E)-Dodecenoyl-[acp] -> NAD + Dodecanoyl-ACP | cytosol | 1.3.1.9, 2.3.1.86 | smc00005 or smc00326 | -
rxn05355_c0: Dodecanoyl-[acyl-carrier protein]: malonyl-CoA | H+ + NADPH + (2E)-Dodecenoyl-[acp] -> NADP + Dodecanoyl-ACP | cytosol | 1.3.1.10, 1.3.1.39, 2.3.1.85 | smb20493 | -